scoGEM: Arginine and proline metabolism;Urea cycle and metabolism of amino groups
Organism: Streptomyces coelicolor A3(2)
1 reaction and 1 gene.
The model file names no subsystems; reactions are grouped by the subsystem or pathway that their identifiers have in BiGG, VMH, KEGG or MetaCyc, so a group may be only a fragment of its pathway.

- Carbamoyl phosphate + Ornithine → L-Citrulline + H+ + Phosphate in the cytoplasm. ornithine carbamoyltransferase (irreversible) (EC 2.1.3.3), encoded by SCO5976. Rhea 19516; KEGG R01398; MetaNetX MNXR102137.